AGORA2 Mycobacterium abscessus 5S 0921: Arginine and proline metabolism
Organism: Mycobacterium abscessus 5S 0921
23 reactions and 28 genes.
Reactions are grouped by the subsystem they have in other AGORA2 strains.

1. 5-deoxyadenosine nuclosidase (5DOAN)
   5-Deoxyadenosine + Water -> 5-deoxyribose + Adenine  (cytoplasm)

2. acetylglutamate kinase (ACGK), EC 2.7.2.8
   N-acetyl-L-glutamate(2-) + ATP -> N-acetyl-L-gamma-glutamyl phosphate(3-) + ADP  (cytoplasm)
   Genes: 1001732.3.1868_19_1.peg

3. Trans-aconitate methyltransferase (ACONMT), EC 2.1.1.144
   trans-Aconitate + S-Adenosyl-L-methionine -> E-3-carboxy-2-pentenedioate 6-methyl ester + S-Adenosyl-L-homocysteine  (cytoplasm)
   Genes: HK06_RS13640

4. acetylornithine transaminase (ACOTA), EC 2.6.1.11
   N(2)-acetyl-L-ornithine + 2-Oxoglutarate <-> 2-acetamido-5-oxopentanoate + L-glutamate  (cytoplasm)
   Genes: 1001732.3.1867_7.peg

5. glutamate 5-kinase (GLU5K), EC 2.7.2.11
   ATP + L-glutamate -> ADP + L-Glutamate 5-phosphate  (cytoplasm)
   Genes: 1001732.3.1284.peg

6. Glutamate-5-semialdehyde dehydrogenase, reversible (G5SDr), EC 1.2.1.41
   L-Glutamate 5-phosphate + proton + Nicotinamide adenine dinucleotide phosphate - reduced <-> L-Glutamate 5-semialdehyde + Nicotinamide adenine dinucleotide phosphate + hydrogenphosphate  (cytoplasm)
   Genes: 1001732.3.1289.peg

7. allophanate hydrolase (ALPHNH), EC 3.5.1.54
   Allophanate + Water + 3 proton -> 2 Carbon dioxide + 2 Ammonium  (cytoplasm)
   Genes: HK06_RS19395 or (HK06_RS03010 and HK06_RS03005)

8. amidase (AMID), EC 3.5.1.4
   4-Guanidinobutanamide + Water -> 4-Guanidinobutanoate + Ammonium  (cytoplasm)
   Genes: HK06_RS13775

9. amidase (AMID2), EC 3.5.1.4
   Water + 2-Phenylacetamide -> Ammonium + phenylacetate  (cytoplasm)
   Genes: HK06_RS13775

10. amidase (AMID4), EC 3.5.1.4
   Acetamide + Water -> Acetate + Ammonium  (cytoplasm)
   Genes: HK06_RS13775

11. amidase (AMID5), EC 3.5.1.4
   Acrylamide + Water -> acrylate + Ammonium  (cytoplasm)
   Genes: HK06_RS13775

12. Arginine deiminase (ARGDA), EC 3.5.3.6
   L-arginine + Water -> L-citrulline + Ammonium  (cytoplasm)
   Genes: HK06_RS21655

13. arginine decarboxylase (ARGDC), EC 4.1.1.19
   L-arginine + proton -> agmatinium(2+) + Carbon dioxide  (cytoplasm)
   Genes: HK06_RS15355

14. Agmantine deiminase (AGMD), EC 3.5.3.12
   agmatinium(2+) + Water -> N-Carbamoylputrescine + Ammonium  (cytoplasm)
   Genes: HK06_RS15295 or HK06_RS23295

15. L-Erythro-4-Hydroxyglutamate:2-Oxoglutarate Aminotransferase (EHGLAT), EC 2.6.1.1
   2-Oxoglutarate + erythro-4-hydroxy-L-glutamate(1-) -> 4-hydroxy-2-oxoglutarate(2-) + L-glutamate  (cytoplasm)
   Genes: HK06_RS24980 or HK06_RS22135 or HK06_RS08455 or HK06_RS07185

16. 5-Methylthioadenosine Phosphorylase (MTAP), EC 2.4.2.28
   5-Methylthioadenosine + hydrogenphosphate -> 5-Methylthio-5-deoxy-D-ribose 1-phosphate + Adenine  (cytoplasm)
   Genes: HK06_RS04980

17. 5-methylthioribose kinase (MTRK), EC 2.7.1.100
   5-Methylthio-D-ribose + ATP -> 5-Methylthio-5-deoxy-D-ribose 1-phosphate + ADP + proton  (cytoplasm)
   Genes: HK06_RS24455

18. ornithine transaminase (ORNTA), EC 2.6.1.13
   2-Oxoglutarate + Ornithine -> L-Glutamate 5-semialdehyde + L-glutamate  (cytoplasm)
   Genes: HK06_RS05895

19. L-ProlineNADP+ 5-oxidoreductase (P5CRyr), EC 1.5.1.2
   Nicotinamide adenine dinucleotide phosphate + L-proline <-> 1-Pyrroline-5-carboxylate + 2 proton + Nicotinamide adenine dinucleotide phosphate - reduced  (cytoplasm)
   Genes: HK06_RS04750

20. L-ProlineNAD+ 5-Oxidoreductase (PRO1x), EC 1.5.1.2, 1.5.99.8
   Nicotinamide adenine dinucleotide + L-proline -> 1-Pyrroline-5-carboxylate + 2 proton + Nicotinamide adenine dinucleotide - reduced  (cytoplasm)
   Genes: HK06_RS04750

21. Proline Dehydrogenase (PROD2), EC 1.5.-.-, 1.5.99.8
   Flavin adenine dinucleotide oxidized + L-proline -> 1-Pyrroline-5-carboxylate + Flavin adenine dinucleotide reduced + proton  (cytoplasm)
   Genes: HK06_RS20580

22. Proline dehydrogenase (trans-4-Hydroxy-L-proline) (PROD3), EC 1.5.99.8
   trans-4-hydroxy-L-proline + Flavin adenine dinucleotide oxidized <-> L-1-Pyrroline-3-hydroxy-5-carboxylate + Flavin adenine dinucleotide reduced + proton  (cytoplasm)
   Genes: HK06_RS20580

23. urease (UREA), EC 3.5.1.5
   Water + 2 proton + Urea -> Carbon dioxide + 2 Ammonium  (cytoplasm)
   Genes: (HK06_RS15860 and HK06_RS15865 and HK06_RS15870) or (unknown gene and HK06_RS15850 and HK06_RS15855 and HK06_RS15845)

Genes: 1001732.3.1868_19_1.peg, HK06_RS13640, 1001732.3.1867_7.peg, HK06_RS15295, HK06_RS23295, HK06_RS19395, HK06_RS03010, HK06_RS03005, HK06_RS13775, HK06_RS21655, HK06_RS15355, HK06_RS24980, HK06_RS22135, HK06_RS08455, HK06_RS07185, 1001732.3.1289.peg, 1001732.3.1284.peg, HK06_RS04980, HK06_RS24455, HK06_RS05895, HK06_RS04750, HK06_RS20580, HK06_RS15860, HK06_RS15865, HK06_RS15870, HK06_RS15850, HK06_RS15855, HK06_RS15845